Ascorbate and aldarate metabolism in Streptococcus pneumoniae SPN034156
Subsystem of Path2Models BMID000000142598, a genome-scale metabolic model of Streptococcus pneumoniae SPN034156. It holds 6 reactions and 11 genes.
The model assigns no subsystems; reactions are grouped by the KEGG pathway of their KEGG reaction, so a group may be only a fragment of its pathway. Arrows are two-way because the pipeline did not curate directions.

reaction | equation | compartment | EC | gene rule | PMID
L-ribulose-5-phosphate 4-epimerase | D-xylulose 5-phosphate(2-) ⇌ L-ribulose 5-phosphate(2-) | intracellular | 5.1.3.4 | SPN034156_08710 | -
L-ribulose-5-phosphate 3-epimerase | L-xylulose 5-phosphate(2-) ⇌ L-ribulose 5-phosphate(2-) | intracellular | 5.-.-.-, 5.1.3.1, 5.1.3.22 | SPN034156_08720 | -
UDP-glucose:NAD+ 6-oxidoreductase | H2O + UDP-D-glucose(2-) + 2 NAD(+) ⇌ 3 H(+) + 2 NADH(2-) + UDP-alpha-D-glucuronate(3-) | intracellular | 1.1.1.22 | SPN034156_12380 or SPN034156_14150 | -
R07671 | ascorbate + Protein N(pi)-phospho-L-histidine ⇌ Protein histidine + L-ascorbate-6-phosphate | intracellular | 2.7.1.69 | SPN034156_08740 or SPN034156_08750 or SPN034156_08760 or SPN034156_09620 or SPN034156_09630 | -
R07677 | H2O + L-ascorbate-6-phosphate ⇌ H(+) + 3-dehydro-L-gulonate 6-phosphate | intracellular | 3.1.1.- | SPN034156_08690 | -
3-dehydro-L-gulonate-6-phosphate carboxy-lyase | H(+) + 3-dehydro-L-gulonate 6-phosphate ⇌ L-xylulose 5-phosphate(2-) + CO(2) | intracellular | 4.1.1.85 | SPN034156_08730 | -

Genes: SPN034156_08730, SPN034156_08710, SPN034156_08720, SPN034156_12380, SPN034156_14150, SPN034156_08740, SPN034156_08750, SPN034156_08760, SPN034156_09620, SPN034156_09630, SPN034156_08690